1357994.3 (emmamglass/Bacterial_Pathogens_GENRE_Database): Streptomycin biosynthesis
Organism: Campylobacter jejuni subsp. jejuni 00-2425
4 reactions and 5 genes.
The model file names no subsystems; reactions are grouped by the subsystem or pathway that their identifiers have in BiGG, VMH, KEGG or MetaCyc, so a group may be only a fragment of its pathway.
Gene identifiers with a prefix, such as tcx:Tcr_1462, appear to be sequence matches in KEGG and can belong to other species.

reaction | equation | compartment | EC | gene rule | PMID
rxn33182_c: Dtdp-Glucose 4,6-Dehydratase | dTDPglucose → dTDP-4-oxo-6-deoxy-D-glucose + H2O | cytosol | 4.2.1.46 | tcx:Tcr_1462 | -
rxn02000_c: dTDP-4-dehydro-6-deoxy-D-glucose 3,5-epimerase | dTDP-4-oxo-6-deoxy-D-glucose ⇌ dTDP-4-oxo-L-rhamnose | cytosol | 5.1.3.13 | cje:Cj1430c | -
rxn28001_c: Myo-Inositol-1(Or 4)-Monophosphatase | Inositol 3-phosphate + H2O → Phosphate + L-Inositol | cytosol | 3.1.3.25 | cje:Cj0128c | -
rxn00879_c: myo-Inositol:NAD+ 2-oxidoreductase | L-Inositol + NAD ⇌ 2-Inosose + NADH + H+ | cytosol | 1.1.1.18 | cspf:CSF_1180 or bgg:CFK41_17190 | -